Polyketide sugar unit biosynthesis - Lachnospiraceae bacterium oral taxon 500
KEGG pathway lbw00523
Organism: Lachnospiraceae bacterium oral taxon 500 (Prokaryotes > Bacteria > Clostridia > unclassified Lachnospiraceae)
Projected from a reference pathway through KEGG orthologs, so not all of it need apply to this organism.
Class: Metabolism > Metabolism of terpenoids and polyketides

[dTDP-L-Rha biosynthesis, Glc-1P => dTDP-L-Rha (module M00793, partly present)]
Step 1: D-Glucose 1-phosphate => dTDP-glucose. dTTP + D-Glucose 1-phosphate <=> Diphosphate + dTDP-glucose (R02328, EC 2.7.7.24). Catalysed by glucose-1-phosphate thymidylyltransferase: rfbA (C3V36_01160).
Step 2: dTDP-glucose => dTDP-4-oxo-6-deoxy-D-glucose. dTDP-glucose <=> dTDP-4-oxo-6-deoxy-D-glucose + H2O (R06513, EC 4.2.1.46). Catalysed by dTDP-glucose 4,6-dehydratase: rfbB (C3V36_01150), C3V36_01175.
Step 3: dTDP-4-oxo-6-deoxy-D-glucose <=> dTDP-4-dehydro-beta-L-rhamnose (R06514, EC 5.1.3.13). Catalysed by dTDP-4-dehydrorhamnose 3,5-epimerase: rfbC (C3V36_01180).
Step 4: dTDP-4-dehydro-beta-L-rhamnose => dTDP-L-rhamnose. Reaction R02777. No gene is listed for this step.

[dTDP-L-olivose biosynthesis (module M00801, partly present)]
Step 1: dTDP-4-oxo-6-deoxy-D-glucose => dTDP-3,4-dioxo-2,6-dideoxy-D-glucose. dTDP-4-oxo-6-deoxy-D-glucose <=> dTDP-3,4-dioxo-2,6-dideoxy-D-glucose + H2O (R05518, EC 4.2.1.159). Catalysed by dTDP-4-dehydro-6-deoxy-alpha-D-glucopyranose 2,3-dehydratase: C3V36_01190.
Step 2: dTDP-3,4-dioxo-2,6-dideoxy-D-glucose => dTDP-4-oxo-2,6-dideoxy-D-glucose. dTDP-3,4-dioxo-2,6-dideoxy-D-glucose + NADPH + H+ <=> dTDP-4-oxo-2,6-dideoxy-D-glucose + NADP+ (R05526, EC 1.1.1.384). Catalysed by dTDP-3,4-didehydro-2,6-dideoxy-alpha-D-glucose 3-reductase: C3V36_01185.
Step 3: dTDP-4-oxo-2,6-dideoxy-D-glucose => dTDP-4-oxo-2,6-dideoxy-L-mannose. Reaction R08597. No gene is listed for this step.
Step 4: dTDP-4-oxo-2,6-dideoxy-L-mannose => dTDP-L-olivose. Reaction R06434. No gene is listed for this step.

[Compounds on the reference map, across all species]
D-Glucose 1-phosphate; dTDP-4-dehydro-beta-L-rhamnose; dTDP-glucose; dTDP-6-deoxy-beta-L-talose; dTDP-L-rhamnose; dTDP-4-amino-4,6-dideoxy-D-glucose; dTDP-D-glucuronate; dTDP-3,4-dioxo-2,6-dideoxy-D-glucose; dTDP-D-fucose; dTDP-4-dimethylamino-4,6-dideoxy-5-C-methyl-D-allose; dTDP-4-oxo-5-C-methyl-L-rhamnose; dTDP-4-amino-4,6-dideoxy-5-C-methyl-D-allose; dTDP-4-oxo-6-deoxy-D-glucose; dTDP-3-oxo-6-deoxy-D-glucose; dTDP-3-oxo-4,6-dideoxy-D-glucose; dTDP-3-amino-3,4,6-trideoxy-D-glucose; dTDP-D-desosamine; dTDP-6-deoxy-D-allose; dTDP-3-methyl-4-oxo-2,6-dideoxy-L-allose; dTDP-L-mycarose; Maltol; dTDP-L-megosamine; dTDP-L-olivose; dTDP-L-oleandrose; dTDP-4-oxo-2,6-dideoxy-D-glucose; dTDP-3-amino-3,6-dideoxy-D-glucose; dTDP-4-oxo-6-deoxy-D-allose; dTDP-4-oxo-2,6-dideoxy-L-mannose; dTDP-4-oxo-2,6-dideoxy-D-allose; dTDP-D-mycaminose; dTDP-3-amino-2,3,6-trideoxy-4-keto-D-glucose; dTDP-5-dimethyl-L-lyxose; dTDP-3-oxo-2,6-dideoxy-D-glucose; dTDP-2,6-dideoxy-D-kanosamine; dTDP-D-angolosamine; dTDP-4-oxo-2,3,6-trideoxy-D-glucose; dTDP-4-amino-2,3,4,6-tetradeoxy-D-glucose; dTDP-D-forosamine; dTDP-3-methyl-4-oxo-2,6-dideoxy-D-glucose; dTDP-3-amino-3,6-dideoxy-alpha-D-galactopyranose; dTDP-3-dimethylamino-3,6-dideoxy-alpha-D-galactopyranose; dTDP-3-dehydro-6-deoxy-alpha-D-galactopyranose; dTDP-3-acetamido-3,6-dideoxy-alpha-D-galactopyranose; dTDP-alpha-D-fucofuranose; dTDP-3-O-methyl-4-oxo-2,6-dideoxy-L-mannose; dTDP-3-N,N-dimethylamino-2,3,6-trideoxy-4-keto-D-glucose; dTDP-3-N,N-dimethylamino-4-oxo-2,3,6-trideoxy-L-allose; dTDP-4-hydroxyamino-4,6-dideoxy-alpha-D-glucose; dTDP-4-deoxy-4-thio-alpha-D-digitoxose; dTDP-3-O-methyl-beta-L-rhamnose; dTDP-4-oxo-alpha-D-xylose; dTDP-4-oxo-2-deoxy-alpha-D-pentos-2-ene; dTDP-4-oxo-2-deoxy-beta-L-xylose; dTDP-4-amino-2,4-dideoxy-beta-L-xylose; dTDP-4-methylamino-2,4-dideoxy-beta-L-xylose; dTDP-4-ethylamino-3-O-methyl-2,4-dideoxy-L-threo-pentopyranose; dTDP-3-methyl-4-oxo-alpha-D-ribopyranose; dTDP-madurosamine

[Related pathways]
Amino sugar and nucleotide sugar metabolism; Streptomycin biosynthesis
